Cardiolipin Biosynthesis CL(14:0/15:0/15:1(11Z)/18:1(11Z)) (SMP0007840, PW008698)

Organism: Saccharomyces cerevisiae
Category: Metabolic

Summary:
The biosynthesis of cardiolipin (CL) begins in the endoplasmic reticulum. Glycerone phosphate interacts with an NADPH resulting in the release of NADP and glycerol 3-phosphate. Glycerol 3-phosphate reacts with glycerol-3-phosphate O-acyltransferase resulting in the release of 1-acyl-sn-glycerol 3-phosphate (lysophosphatidic acid or LysoPA). The resulting compound reacts with an acyl-CoA via lysophosphatidate acyltransferase, resulting in the release of a phosphatidic acid (PA or 1,2-diacyl-sn-glycerol 3-phosphate). Phosphatidic acid is transported to the mitochondrial outer membrane. Once in, it gets transported into the mitochondrial inner membrane. The phosphatidic acid reacts with cytidine triphosphate through a phosphatidate cytidyltransferase resulting in the release of a CDP-diacylglycerol (CDP-DG). The resulting compound reacts with a glycerol 3-phosphate through a CDP-diacylglycerol-glycerol-3-phosphate 3-phosphatidyltransferase resulting in the release of cytidine monophosphate and phosphatidylglycerophosphate (PGP). PGP reacts with phosphatidylglycerophosphatase GEP4 resulting in the release of phosphatidylglycerol (PG). PG reacts with a CDP-DG through a cardiolipin synthase resulting in the release of CL and cytidine monophosphate. Cardiolipin remodelling begins with the removal of an acyl chain to form 1-monolysocardiolipin (1-MLCL) via the lipase Cld1p. This is followed by the enzyme Taz1p transferring an acyl chain from a phospholipid (e.g. phosphatidylcholine) to reform cardiolipin.

Reactions:
1. Hydrogen Ion + Glycerone phosphate + NADPH => NADP + Glycerol 3-phosphate
2. (2E)-Hexadecenoyl-CoA + Glycerol 3-phosphate => Coenzyme A + 1-palmitoylglycerol 3-phosphate; enzyme: Glycerol-3-phosphate O-acyltransferase (GPT2, SCT1)
3. Palmityl-CoA + 1-palmitoylglycerol 3-phosphate => Coenzyme A + PA(14:0/15:0); enzyme: oleoyl-CoA: lysophosphatidate acyltransferase (LOA1, ALE1, TGL4, SLC1, TGL5)
4. Transport: PA(14:0/15:0) [Mitochondrial Outer Membrane] => PA(14:0/15:0) [Inner Membrane]; transporter: Ups1/Mdm35p heterodimer (UPS1, MDM35)
5. Transport: PA(14:0/15:0) [Endoplasmic Reticulum] => PA(14:0/15:0) [Mitochondrial Outer Membrane]; transporter: ERMES COMPLEX (MMM1, MDM12, MDM10, MDM34)
6. Cytidine triphosphate + PA(14:0/15:0) + Hydrogen Ion => CDP-DG(14:0/15:0) + Pyrophosphate; enzyme: Phosphatidate cytidylyltransferase (CDS1, TAM41); EC 2.7.7.41
7. CDP-DG(14:0/15:0) + Glycerol 3-phosphate => Cytidine monophosphate + Hydrogen Ion + PGP(14:0/15:0); enzyme: CDP-diacylglycerol--glycerol-3-phosphate 3-phosphatidyltransferase (PGS1); EC 2.7.8.5
8. Water + PGP(14:0/15:0) => PG(14:0/15:0) + Phosphate; enzyme: Phosphatidylglycerophosphatase GEP4, mitochondrial (GEP4); EC 3.1.3.27
9. PG(14:0/15:0) + CDP-DG(15:1(11Z)/18:1(11Z)) => Cytidine monophosphate + Hydrogen Ion + CL(14:0/15:0/15:1(11Z)/18:1(11Z)); enzyme: Cardiolipin synthase (CMP-forming) (CRD1); EC 2.7.8.41
10. CL(14:0/15:0/15:1(11Z)/18:1(11Z)) => CL(14:0/15:0/15:1(11Z)/18:1(11Z)) (the change is not specified)
11. CL(14:0/15:0/15:1(11Z)/18:1(11Z)) => 1-MLCL(0:0/16:0/16:0/16:0); enzyme: lipase Cldp1 (CENPK1137D_3078)
12. 1-MLCL(0:0/16:0/16:0/16:0) => 2-MLCL(16:0/16:0/16:0/0:0)
13. 2-MLCL(16:0/16:0/16:0/0:0) => 2-MLCL(16:0/16:0/16:0/0:0) (the change is not specified)
14. 2-MLCL(16:0/16:0/16:0/0:0) => CL(14:0/15:0/15:1(11Z)/18:1(11Z)); enzyme: transacylase Taz1p (CENPK1137D_1833)

Proteins:
Glycerol-3-phosphate O-acyltransferase 2 (GPT2, P36148); Glycerol-3-phosphate O-acyltransferase 1 (SCT1, P32784); acyl-CoA:lyso-phospholipid acyltransferase (ALE1, Q08548); Probable 1-acyl-sn-glycerol-3-phosphate acyltransferase (SLC1, P33333); Lipase 4 (TGL4, P36165); Lysophosphatidic acid:oleoyl-CoA acyltransferase 1 (LOA1, Q06508); Lipase 5 (TGL5, Q12043); CDP-diacylglycerol--glycerol-3-phosphate 3-phosphatidyltransferase (PGS1, P25578); Phosphatidate cytidylyltransferase, mitochondrial (TAM41, P53230); Phosphatidylglycerophosphatase GEP4, mitochondrial (GEP4, P38812); Protein UPS1, mitochondrial (UPS1, Q05776); Mitochondrial distribution and morphology protein 34 (MDM34, P53083); Phosphatidate cytidylyltransferase (CDS1, P38221); Mitochondrial distribution and morphology protein 35 (MDM35, O60200); Maintenance of mitochondrial morphology protein 1 (MMM1, P41800); Mitochondrial distribution and morphology protein 10 (MDM10, P18409); Mitochondrial distribution and morphology protein 12 (MDM12, Q92328); Cardiolipin synthase (CMP-forming) (CRD1, Q07560); lipase Cldp1 (CENPK1137D_3078, N1P9W4); transacylase Taz1p (CENPK1137D_1833, N1NWI7)

Metabolites:
(2E)-Hexadecenoyl-CoA; 1-MLCL(0:0/16:0/16:0/16:0); 1-palmitoylglycerol 3-phosphate; 2-MLCL(16:0/16:0/16:0/0:0); CDP-DG(14:0/15:0); CDP-DG(15:1(11Z)/18:1(11Z)); CL(14:0/15:0/15:1(11Z)/18:1(11Z)); Coenzyme A; Cytidine monophosphate; Cytidine triphosphate; Glycerol 3-phosphate; Glycerone phosphate; Hydrogen Ion; NADP; NADPH; PA(14:0/15:0); PG(14:0/15:0); PGP(14:0/15:0); Palmityl-CoA; Phosphate; Pyrophosphate; Water